One subsystem of NT5002 (franciscozorrilla/melanie_screen_GEMs), a genome-scale metabolic model of an organism or community that the file does not name: 7 reactions and 5 genes.
The model file names no subsystems; reactions are grouped by the subsystem or pathway that their identifiers have in BiGG, VMH, KEGG or MetaCyc, so a group may be only a fragment of its pathway.

- L-Alanine + H2O + NAD+ => H+ + NADH + Ammonium + Pyruvate in the cytosol. L-alanine dehydrogenase (EC 1.4.1.1), encoded by NZ_CP072255_1_2069.
- L-Aspartate 4-semialdehyde + H+ + NADPH + Putrescine => H2O + NADP+ + Carboxyspermidine in the cytosol. Carboxyspermidine dehydrogenase (EC 1.5.1.43), encoded by NZ_CP072255_1_2388.
- H+ + Carboxyspermidine => CO2 + Spermidine in the cytosol. Carboxynorspermidine decarboxylase (EC 4.1.1.96), encoded by NZ_CP072255_1_1173.
- LL-2,6-Diaminoheptanedioate + 2-Oxoglutarate => L-Glutamate + H+ + H2O + 2,3,4,5-Tetrahydrodipicolinate in the cytosol. LL-diaminopimelate aminotransferase (EC 2.6.1.83), encoded by NZ_CP072255_1_1831.
- ATP + CoA + 4-Hydroxyphenylacetate => AMP + Diphosphate + 4 Hydroxyphenylacetyl CoA C29H42N7O18P3S in the cytosol. Phenylacetate-CoA ligase (hydroxyphenylacetate) (EC 6.2.1.-), encoded by NZ_CP072255_1_1204.
- ATP + CoA + Indole 3 acetate => AMP + Diphosphate + S-2-(indol-3-yl)acetyl-CoA in the cytosol. Phenylacetate-CoA ligase (indoleacetate), encoded by NZ_CP072255_1_1204.
- L-Homoserine + O-Phospho-L-serine => O-Phospho-L-homoserine + L-Serine in the cytosol. Phosphoserine:homoserine phosphotransferase, no gene assigned.

Genes: NZ_CP072255_1_2069, NZ_CP072255_1_1173, NZ_CP072255_1_2388, NZ_CP072255_1_1831, NZ_CP072255_1_1204

Subsystem: Amino Acid Metabolism